O-glycan degradation in Streptococcus sanguinis SK1059
Subsystem of AGORA2 Streptococcus sanguinis SK1059, a genome-scale metabolic model of Streptococcus sanguinis SK1059, version 2.01. It holds 5 reactions and 4 genes.

1. GD1b synthase (GD1BS)
   CMP-N-acetyl-beta-neuraminate(2-) + ganglioside GM1 ⇌ CMP + GD1b + proton  (cytosol)
   Genes: HMPREF9396_RS05775 or HMPREF9396_RS06535

2. GD2 synthase (GD2S)
   N-Acetyl-D-galactosaminyl-1,4-beta-N-acetylneuraminyl-2,3-alpha-D- galactosyl-1,4-beta-D-glucosylceramide + CMP-N-acetyl-beta-neuraminate(2-) ⇌ CMP + GD2 + proton  (cytosol)
   Genes: HMPREF9396_RS05775 or HMPREF9396_RS06535

3. GQ1 synthase (GQ1S)
   CMP-N-acetyl-beta-neuraminate(2-) + GT1a ⇌ CMP + GQ1 + proton  (cytosol)
   Genes: HMPREF9396_RS06535 or HMPREF9396_RS05775

4. GT1b synthase (GT1BS)
   CMP-N-acetyl-beta-neuraminate(2-) + N-acetylneuraminosyl-D-galactosyl-N-acetyl-D-galactosaminyl-(N-acetylneuraminosyl)-D-galactosyl-D-glucosylceramide dianion ⇌ CMP + GT1b + proton  (cytosol)
   Genes: HMPREF9396_RS06535 or HMPREF9396_RS05775

5. Sialidase, Cytosol (Neu2) (NEU23)
   GT1b + Water → N-acetylneuraminate + GD1b  (cytosol)
   Genes: HMPREF9396_RS09690 or HMPREF9396_RS03495